caffeine degradation I (main, plants) in an organism or community that the file does not name
Subsystem of Prokaryote_Universal (emmamglass/reconstructor), a genome-scale metabolic model of an organism or community that the file does not name. It holds 3 reactions.
The model file names no subsystems; reactions are grouped by the subsystem or pathway that their identifiers have in BiGG, VMH, KEGG or MetaCyc, so a group may be only a fragment of its pathway.

1. RXN-11544 (rxn21923_c)
   Caffeine + Demethylated-methyl-acceptors ⇌ Theophylline + Methylated-methyl-acceptors  (cytosol)

2. RXN-11545 (rxn21925_c)
   Theophylline + Demethylated-methyl-acceptors ⇌ 3-Methylxanthine + Methylated-methyl-acceptors  (cytosol)

3. RXN-11546 (rxn21927_c)
   3-Methylxanthine + Demethylated-methyl-acceptors ⇌ XAN + Methylated-methyl-acceptors  (cytosol)